Glycolysis / Gluconeogenesis in Azospirillum lipoferum 4B
Subsystem of KBase model GCF_000283655.1, a genome-scale metabolic model of Azospirillum lipoferum 4B. It holds 21 reactions and 46 genes.
The model file names no subsystems; reactions are grouped by the subsystem or pathway that their identifiers have in BiGG, VMH, KEGG or MetaCyc, so a group may be only a fragment of its pathway.

reaction | equation | compartment | EC | gene rule | PMID
GTP:oxaloacetate carboxy-lyase (adding GTP;phosphoenolpyruvate-forming) | Oxaloacetate + GTP → CO2 + GDP + Phosphoenolpyruvate | cytosol | 4.1.1.32 | AZOLI_RS12965 | -
ATP:pyruvate 2-O-phosphotransferase | ATP + Pyruvate ⇌ ADP + Phosphoenolpyruvate + H+ | cytosol | 2.7.1.40 | AZOLI_RS15110 and AZOLI_RS16135 and AZOLI_RS24735 | -
2-phospho-D-glycerate hydro-lyase (phosphoenolpyruvate-forming) | 2-Phospho-D-glycerate ⇌ H2O + Phosphoenolpyruvate | cytosol | 4.2.1.11 | AZOLI_RS15010 and AZOLI_RS20255 | -
(S)-Lactate:NAD+ oxidoreductase | NAD + L-Lactate ⇌ NADH + Pyruvate + H+ | cytosol | 1.1.1.27 | AZOLI_RS19930 and AZOLI_RS12685 and AZOLI_RS20370 | -
pyruvate:thiamin diphosphate acetaldehydetransferase (decarboxylating) | Pyruvate + TPP + H+ → CO2 + 2-Hydroxyethyl-ThPP | cytosol | 1.2.4.1, 2.2.1.6, 4.1.1.1 | (AZOLI_RS09705 and AZOLI_RS09710) or AZOLI_RS13960 or (AZOLI_RS05765 and AZOLI_RS24145 and AZOLI_RS05770 and AZOLI_RS24140) | -
2-(alpha-Hydroxyethyl)thiamine diphosphate:lipoamide | Lipoamide + 2-Hydroxyethyl-ThPP ⇌ TPP + S-Acetyldihydrolipoamide | cytosol | 1.2.4.1 | AZOLI_RS13960 or (AZOLI_RS05765 and AZOLI_RS24145 and AZOLI_RS24140 and AZOLI_RS05770) | -
acetyl-CoA:enzyme N6-(dihydrolipoyl)lysine S-acetyltransferase | Acetyl-CoA + Dihydrolipoamide ⇌ CoA + S-Acetyldihydrolipoamide | cytosol | 2.3.1.12 | AZOLI_RS05775 or AZOLI_RS03170 | -
glycogen synthase (ADPGlc) | ADPglucose + glycogen(n-1) ⇌ ADP + Glycogen | cytosol | 2.4.1.21 | AZOLI_RS00515 | -
2-Phospho-D-glycerate 2,3-phosphomutase | 2-Phospho-D-glycerate ⇌ 3-Phosphoglycerate | cytosol | 5.4.2.1, 5.4.2.11, 5.4.2.12 | AZOLI_RS16285 or AZOLI_RS10505 | -
ATP:3-phospho-D-glycerate 1-phosphotransferase | ATP + 3-Phosphoglycerate ⇌ ADP + 1,3-Bisphospho-D-glycerate | cytosol | 2.7.2.3 | AZOLI_RS20275 and AZOLI_RS11465 | -
D-Glyceraldehyde-3-phosphate:NAD+ oxidoreductase(phosphorylating) | NAD + Phosphate + Glyceraldehyde3-phosphate ⇌ NADH + H+ + 1,3-Bisphospho-D-glycerate | cytosol | 1.2.1.12, 1.2.1.59 | AZOLI_RS20280 and AZOLI_RS03505 | -
3-Phospho-D-glyceroyl phosphate phosphohydrolase | H2O + 1,3-Bisphospho-D-glycerate → Phosphate + H+ + 3-Phosphoglycerate | cytosol | 3.6.1.7 | AZOLI_RS01295 | -
D-Glyceraldehyde-3-phosphate:NADP+ oxidoreductase(phosphorylating) | NADPH + H+ + 1,3-Bisphospho-D-glycerate → NADP + Phosphate + Glyceraldehyde3-phosphate | cytosol | 1.2.1.13, 1.2.1.59 | AZOLI_RS20280 and AZOLI_RS03505 | -
D-glyceraldehyde-3-phosphate aldose-ketose-isomerase | Glyceraldehyde3-phosphate ⇌ Glycerone-phosphate | cytosol | 5.3.1.1 | AZOLI_RS05300 | -
Ethanol:NAD+ oxidoreductase | NAD + Ethanol ⇌ NADH + H+ + Acetaldehyde | cytosol | 1.1.1.1, 1.1.1.71 | AZOLI_RS24025 and AZOLI_RS18115 and AZOLI_RS06650 and AZOLI_RS14945 and AZOLI_RS23240 and AZOLI_RS01500 and AZOLI_RS21300 | -
Acetaldehyde:NAD+ oxidoreductase | H2O + NAD + Acetaldehyde → NADH + Acetate + 2 H+ | cytosol | 1.2.1.3, 1.2.1.5 | AZOLI_RS25555 and AZOLI_RS18105 and AZOLI_RS17890 and AZOLI_RS16780 | -
Acetate:CoA ligase (AMP-forming) | ATP + CoA + Acetate ⇌ PPi + AMP + Acetyl-CoA + H+ | cytosol | 6.2.1.1 | AZOLI_RS16615 and AZOLI_RS09605 and AZOLI_RS11015 | -
alpha-D-Glucose 6-phosphate ketol-isomerase | D-glucose-6-phosphate ⇌ beta-D-Glucose 6-phosphate | cytosol | 5.1.3.15, 5.3.1.9 | AZOLI_RS02580 | -
beta-D-Glucose 6-phosphate ketol-isomerase | beta-D-Glucose 6-phosphate ⇌ D-fructose-6-phosphate | cytosol | 5.3.1.9 | AZOLI_RS02580 | -
ATP:beta-D-glucose 6-phosphotransferase | ATP + beta-D-Glucose ⇌ ADP + H+ + beta-D-Glucose 6-phosphate | cytosol | 2.7.1.1, 2.7.1.2 | AZOLI_RS00710 | -
D-glucose 1-epimerase | D-Glucose ⇌ beta-D-Glucose | cytosol | 5.1.3.3 | AZOLI_RS04975 and AZOLI_RS16140 and AZOLI_RS28795 | -

Genes: AZOLI_RS13960, AZOLI_RS05765, AZOLI_RS24145, AZOLI_RS24140, AZOLI_RS05770, AZOLI_RS15110, AZOLI_RS16135, AZOLI_RS24735, AZOLI_RS20280, AZOLI_RS03505, AZOLI_RS25555, AZOLI_RS18105, AZOLI_RS17890, AZOLI_RS16780, AZOLI_RS12965, AZOLI_RS02580, AZOLI_RS19930, AZOLI_RS12685, AZOLI_RS20370, AZOLI_RS05300, AZOLI_RS00515, AZOLI_RS05775, AZOLI_RS03170, AZOLI_RS00710, AZOLI_RS20275, AZOLI_RS11465, AZOLI_RS16285, AZOLI_RS10505, AZOLI_RS01295, AZOLI_RS24025, AZOLI_RS18115, AZOLI_RS06650, AZOLI_RS14945, AZOLI_RS23240, AZOLI_RS01500, AZOLI_RS21300, AZOLI_RS09705, AZOLI_RS09710, AZOLI_RS15010, AZOLI_RS20255, AZOLI_RS16615, AZOLI_RS09605, AZOLI_RS11015, AZOLI_RS04975, AZOLI_RS16140, AZOLI_RS28795